KBase model GCF_000007765.2: Phenylalanine, tyrosine and tryptophan biosynthesis
Organism: Coxiella burnetii RSA 493
18 reactions and 12 genes.
The model file names no subsystems; reactions are grouped by the subsystem or pathway that their identifiers have in BiGG, VMH, KEGG or MetaCyc, so a group may be only a fragment of its pathway.

- ATP + Shikimate <=> ADP + H+ + 3-phosphoshikimate in the cytosol. ATP:shikimate 3-phosphotransferase (EC 2.7.1.71), encoded by aroK.
- Phosphoenolpyruvate + 3-phosphoshikimate <=> Phosphate + 5-O--1-Carboxyvinyl-3-phosphoshikimate in the cytosol. Phosphoenolpyruvate:3-phosphoshikimate 5-O-(1-carboxyvinyl)-transferase (EC 2.5.1.19), encoded by aroA.
- 5-O--1-Carboxyvinyl-3-phosphoshikimate => Phosphate + Chorismate in the cytosol. 5-O-(1-Carboxyvinyl)-3-phosphoshikimate phosphate-lyase (chorismate-forming) (EC 4.2.3.5), encoded by aroC.
- L-Glutamine + Chorismate => Pyruvate + L-Glutamate + H+ + Anthranilate in the cytosol. Chorismate pyruvate-lyase (amino-accepting) (EC 4.1.3.27), encoded by trpE.
- Anthranilate + PRPP => PPi + H+ + N-5-phosphoribosyl-anthranilate in the cytosol. N-(5-Phospho-D-ribosyl)anthranilate:pyrophosphate phosphoribosyl-transferase (EC 2.4.2.18), no gene assigned.
- N-5-phosphoribosyl-anthranilate => 1-(2-carboxyphenylamino)-1-deoxyribulose 5-phosphate in the cytosol. N-(5-Phospho-beta-D-ribosyl)anthranilate ketol-isomerase (EC 5.3.1.24), no gene assigned.
- H+ + 1-(2-carboxyphenylamino)-1-deoxyribulose 5-phosphate => H2O + CO2 + Indoleglycerol phosphate in the cytosol. 1-(2-Carboxyphenylamino)-1-deoxy-D-ribulose-5-phosphate carboxy-lyase(cyclizing) (EC 4.1.1.48), encoded by trpC.
- Indoleglycerol phosphate <=> Glyceraldehyde3-phosphate + indol in the cytosol. (1S,2R)-1-C-(indol-3-yl)glycerol 3-phosphate D-glyceraldehyde-3-phosphate-lyase (EC 4.1.2.8, 4.2.1.20), encoded by trpBF and trpA.
- L-Serine + indol => H2O + L-Tryptophan in the cytosol. L-serine hydro-lyase (adding indole; L-tryptophan-forming) (EC 4.2.1.122, 4.2.1.20), encoded by trpBF and trpA.
- NH3 + Chorismate => H2O + Pyruvate + H+ + Anthranilate in the cytosol. chorismate pyruvate-lyase (amino-accepting; anthranilate-forming) (EC 4.1.3.27), encoded by trpE.
- Chorismate => Prephenate in the cytosol. Chorismate pyruvatemutase (EC 5.4.99.5), no gene assigned.
- NAD + Prephenate => NADH + CO2 + p-hydroxyphenylpyruvate in the cytosol. Prephenate:NAD+ oxidoreductase(decarboxylating) (EC 1.3.1.12), encoded by CBU_0984.
- NADP + Prephenate => NADPH + CO2 + p-hydroxyphenylpyruvate in the cytosol. Prephenate:NADP+ oxidoreductase(decarboxylating) (EC 1.3.1.13), encoded by CBU_0984.
- H+ + Prephenate => H2O + CO2 + Phenylpyruvate in the cytosol. prephenate hydro-lyase (decarboxylating; phenylpyruvate-forming) (EC 4.2.1.51, 4.2.1.91), no gene assigned.
- NADP + Shikimate <=> NADPH + H+ + 3-Dehydroshikimate in the cytosol. Shikimate:NADP+ 3-oxidoreductase (EC 1.1.1.25, 1.1.1.282), encoded by aroE.
- H2O + Phosphoenolpyruvate + D-Erythrose4-phosphate => Phosphate + DAHP in the cytosol. Phosphoenolpyruvate:D-erythrose-4-phosphate C-(1-carboxyvinyl)transferase (phosphate hydrolysing, 2-carboxy-2-oxoethyl-forming) (EC 2.5.1.54, 4.1.2.15), encoded by CBU_0982.
- DAHP => Phosphate + 5-Dehydroquinate in the cytosol. 2-Dehydro-3-deoxy-D-arabino-heptonate 7-phosphate phosphate-lyase (cyclyzing) (EC 4.2.3.4), encoded by aroB.
- 5-Dehydroquinate => H2O + 3-Dehydroshikimate in the cytosol. 3-Dehydroquinate hydro-lyase (EC 4.2.1.10), encoded by aroD.